One subsystem of Lactobacillus reuteri strain RC-14 (Tjmoutinho/Lactobacillus), a genome-scale metabolic model of Limosilactobacillus reuteri: 4 reactions and 5 genes.
The model file names no subsystems; reactions are grouped by the subsystem or pathway that their identifiers have in BiGG, VMH, KEGG or MetaCyc, so a group may be only a fragment of its pathway.

reaction | equation | compartment | EC | gene rule | PMID
L-cysteinylglycine dipeptidase | H2O + Cys-Gly ⇌ Glycine + L-Cysteine | cytosol | 3.4.11.1, 3.4.11.2, 3.4.11.23 | 1598_._370_._peg_._31 or 1598_._370_._peg_._1680 | -
L-Glutamate:L-cysteine gamma-ligase (ADP-forming) | ATP + L-Glutamate + L-Cysteine → ADP + Phosphate + H+ + gamma-Glutamylcysteine | cytosol | 6.3.2.2 | 1598_._370_._peg_._1481 or 1598_._370_._peg_._20 | -
Thiosulfate:thiol sulfurtransferase | 2 GSH + H2S2O3 ⇌ H+ + Sulfite + Oxidized glutathione + H2S | cytosol | 2.8.1.3 | 1598_._370_._peg_._191 | -
glutathione:NADP+ oxidoreductase | NADPH + H+ + Oxidized glutathione → NADP + 2 GSH | cytosol | 1.6.4.2, 1.8.1.7 | - | -

Genes: 1598_._370_._peg_._1481, 1598_._370_._peg_._20, 1598_._370_._peg_._31, 1598_._370_._peg_._1680, 1598_._370_._peg_._191

Subsystem: Glutathione metabolism